Path2Models BMID000000141863: Arginine and proline metabolism
Organism: Paenibacillus polymyxa (strain E681)
38 reactions and 54 genes.
The model assigns no subsystems; reactions are grouped by the KEGG pathway of their KEGG reaction, so a group may be only a fragment of its pathway. Arrows are two-way because the pipeline did not curate directions.

- H(+) + L-glutamine zwitterion + ADP + phosphate <=> NH4(+) + ATP + L-glutamate in the intracellular. L-Glutamate:ammonia ligase (ADP-forming) (EC 6.3.1.2), encoded by PPE_01422 or PPE_02598 or PPE_02442 or MetaCyc_GH6J_1417_MONOMER or MetaCyc_GH6J_2590_MONOMER.
- H2O + NADP(+) + L-glutamate <=> H(+) + NH4(+) + 2-oxoglutarate + NADPH in the intracellular. L-Glutamate:NADP+ oxidoreductase (deaminating) (EC 1.4.1.13, 1.4.1.2, 1.4.1.3, 1.4.1.4), encoded by PPE_03430 or PPE_02526 or MetaCyc_GH6J_1113_MONOMER or MetaCyc_GH6J_2520_MONOMER or MetaCyc_GH6J_3415_MONOMER.
- H2O + NAD(+) + L-glutamate <=> H(+) + NADH(2-) + NH4(+) + 2-oxoglutarate in the intracellular. L-glutamate:NAD+ oxidoreductase (deaminating) (EC 1.4.1.2, 1.4.1.3, 1.4.1.4), encoded by PPE_03430 or PPE_02526.
- 2-oxoglutarate + N(2)-acetyl-L-ornithine zwitterion <=> 2-acetamido-5-oxopentanoate + L-glutamate in the intracellular. N2-Acetyl-L-ornithine:2-oxoglutarate aminotransferase (EC 2.6.1.11), encoded by MetaCyc_GH6J_2345_MONOMER or MetaCyc_GH6J_4362_MONOMER.
- H(+) + N-acetyl-L-gamma-glutamyl phosphate(3-) + NADPH <=> 2-acetamido-5-oxopentanoate + NADP(+) + phosphate in the intracellular. N-acetyl-L-glutamate-5-semialdehyde:NADP+ 5-oxidoreductase (phosphrylating) (EC 1.2.1.38), encoded by PPE_04383 or MetaCyc_GH6J_4365_MONOMER.
- 2 H(+) + (S)-1-pyrroline-5-carboxylate + NADPH <=> L-proline + NADP(+) in the intracellular. L-Proline:NADP+ 5-oxidoreductase (EC 1.5.1.2), encoded by PPE_02688 or MetaCyc_GH6J_2680_MONOMER.
- H(+) + H(+) + NADPH + 1-pyrroline-3-hydroxy-5-carboxylate <=> NADP(+) + trans-4-hydroxy-L-proline zwitterion in the intracellular. trans-4-Hydroxy-L-proline:NADP+ 5-oxidoreductase (EC 1.5.1.12, 1.5.1.2), encoded by PPE_02688.
- H(+) + H(+) + NADH(2-) + 1-pyrroline-3-hydroxy-5-carboxylate <=> NAD(+) + trans-4-hydroxy-L-proline zwitterion in the intracellular. trans-4-Hydroxy-L-proline:NAD+ 5-oxidoreductase (EC 1.5.1.12, 1.5.1.2), encoded by PPE_02688.
- H(+) + FADH2 + 1-pyrroline-3-hydroxy-5-carboxylate <=> trans-4-hydroxy-L-proline zwitterion + FAD in the intracellular. trans-4-Hydroxy-L-proline:(acceptor) oxidoreductase (EC 1.5.-.-, 1.5.1.12, 1.5.99.8), encoded by PPE_02688.
- H(+) + H(+) + NADH(2-) + (S)-1-pyrroline-5-carboxylate <=> L-proline + NAD(+) in the intracellular. L-Proline:NAD+ 5-oxidoreductase (EC 1.5.1.2, 1.5.99.8), encoded by PPE_02688.
- H2O + a peptide <=> L-proline + a peptide in the intracellular. R00135 (EC 3.4.11.5), encoded by PPE_02323.
- H(+) + AH2 + (S)-1-pyrroline-5-carboxylate <=> L-proline + an oxidized electron acceptor in the intracellular. L-proline:(acceptor) oxidoreductase (EC 1.5.99.8), encoded by PPE_02688.
- H(+) + dioxygen + NADPH + L-argininium(1+) <=> H(+) + N(omega)-hydroxyarginine + H2O + NADP(+) in the intracellular. L-Arginine,NADPH:oxygen oxidoreductase (N-(omega)-hydroxyarginine-forming) (EC 1.14.13.165, 1.14.13.39), encoded by PPE_04584.
- H(+) + 2 H2O + 2 L-citrulline zwitterion + 2 nitric oxide + NADP(+) <=> 2 H(+) + 2 N(omega)-hydroxyarginine + 2 dioxygen + NADPH in the intracellular. N-(omega)-Hydroxyarginine,NADPH:oxygen oxidoreductase (nitric-oxide-forming) (EC 1.14.13.165, 1.14.13.39), encoded by PPE_04584.
- 4 H2O + 2 L-citrulline zwitterion + 2 nitric oxide + 3 NADP(+) <=> H(+) + 4 dioxygen + 3 NADPH + 2 L-argininium(1+) in the intracellular. L-Arginine,NADPH:oxygen oxidoreductase (nitric-oxide-forming) (EC 1.14.13.165, 1.14.13.39), encoded by PPE_04584.
- L-argininium(1+) + fumarate(2-) <=> (N(omega)-L-arginino)succinate(1-) in the intracellular. 2-(Nomega-L-arginino)succinate arginine-lyase (fumarate-forming) (EC 4.3.2.1), encoded by PPE_04377 or MetaCyc_GH6J_4359_MONOMER.
- H(+) + diphosphate(3-) + AMP + (N(omega)-L-arginino)succinate(1-) <=> L-citrulline zwitterion + ATP + L-aspartate(1-) in the intracellular. L-Citrulline:L-aspartate ligase (AMP-forming) (EC 6.3.4.5), encoded by PPE_04378 or MetaCyc_GH6J_4360_MONOMER.
- H(+) + L-citrulline zwitterion + phosphate <=> L-ornithinium(1+) + carbamoyl phosphate(2-) in the intracellular. Carbamoyl-phosphate:L-ornithine carbamoyltransferase (EC 2.1.3.3), encoded by PPE_04379 or MetaCyc_GH6J_4361_MONOMER.
- H2O + L-argininium(1+) <=> L-ornithinium(1+) + urea in the intracellular. L-Arginine amidinohydrolase (EC 3.5.3.1), encoded by PPE_02368.
- L-ornithinium(1+) + N-acetyl-L-glutamate(2-) <=> N(2)-acetyl-L-ornithine zwitterion + L-glutamate in the intracellular. N2-Acetyl-L-ornithine:L-glutamate N-acetyltransferase (EC 2.3.1.35), encoded by PPE_04382 or MetaCyc_GH6J_4364_MONOMER.
- H2O + N(2)-acetyl-L-ornithine zwitterion <=> L-ornithinium(1+) + acetate in the intracellular. N2-Acetyl-L-ornithine amidohydrolase (EC 3.5.1.14, 3.5.1.16), encoded by PPE_04382 or MetaCyc_GH6J_4268_MONOMER.
- H2O + L-glutamine zwitterion <=> NH4(+) + L-glutamate in the intracellular. L-Glutamine amidohydrolase (EC 1.4.1.13, 1.4.7.1, 3.5.1.2, 3.5.1.38, 4.3.3.6, 6.3.5.4, 6.3.5.5), encoded by PPE_02442 or PPE_01422 or PPE_02598 or MetaCyc_GH6J_944_MONOMER or MetaCyc_GH6J_1158_MONOMER or MetaCyc_GH6J_4317_MONOMER or MetaCyc_GH6J_1113_MONOMER or MetaCyc_GH6J_2436_MONOMER or MetaCyc_GH6J_2520_MONOMER or MetaCyc_GH6J_3090_MONOMER or MetaCyc_GH6J_3091_MONOMER or MetaCyc_GH6J_3725_MONOMER.
- H(+) + CoA + N-acetyl-L-glutamate(2-) <=> acetyl-CoA(4-) + L-glutamate in the intracellular. acetyl-CoA:L-glutamate N-acetyltransferase (EC 2.1.4.1, 2.3.1.1), encoded by PPE_03218 or PPE_04382 or MetaCyc_GH6J_4364_MONOMER.
- ATP + L-glutamate <=> L-gamma-glutamyl phosphate(2-) + ADP in the intracellular. ATP:L-glutamate 5-phosphotransferase (EC 2.7.2.11), encoded by PPE_02686 or MetaCyc_GH6J_2678_MONOMER.
- H(+) + L-gamma-glutamyl phosphate(2-) + NADPH <=> L-glutamic 5-semialdehyde zwitterion + NADP(+) + phosphate in the intracellular. L-glutamate-5-semialdehyde:NADP+ 5-oxidoreductase (phosphorylating) (EC 1.2.1.41), encoded by PPE_02687 or MetaCyc_GH6J_2679_MONOMER.
- H(+) + H2O + (S)-1-pyrroline-5-carboxylate <=> L-glutamic 5-semialdehyde zwitterion in the intracellular. R03314, no gene assigned.
- H2O + agmatinium(2+) <=> N-carbamoylputrescinium(1+) + NH4(+) in the intracellular. Agmatine iminohydrolase (EC 3.5.3.12), encoded by PPE_02239.
- 2 H(+) + N-carbamoylputrescinium(1+) + H2O <=> putrescine + CO(2) + NH4(+) in the intracellular. N-Carbamoylputrescine amidohydrolase (EC 3.5.1.53), encoded by PPE_02240.
- H(+) + S-adenosyl-L-methionine <=> CO(2) + S-adenosylmethioninaminium in the intracellular. S-adenosyl-L-methionine carboxy-lyase [(5-deoxy-5-adenosyl)(3-aminopropyl)methylsulfonium-forming] (EC 4.1.1.50), encoded by PPE_01306 or PPE_03683 or MetaCyc_GH6J_1301_MONOMER or MetaCyc_GH6J_3667_MONOMER.
- H(+) + spermidine(3+) + 5'-S-methyl-5'-thioadenosine <=> putrescine + S-adenosylmethioninaminium in the intracellular. S-adenosylmethioninamine:putrescine 3-aminopropyltransferase (EC 2.5.1.16), encoded by PPE_00120 or MetaCyc_GH6J_2214_MONOMER or MetaCyc_GH6J_120_MONOMER.
- H(+) + 5'-S-methyl-5'-thioadenosine + spermine(4+) <=> spermidine(3+) + S-adenosylmethioninaminium in the intracellular. S-adenosylmethioninamine:spermidine 3-aminopropyltransferase (EC 2.5.1.16, 2.5.1.22), encoded by PPE_00120.
- H(+) + carboxyspermidine <=> spermidine(3+) + CO(2) in the intracellular. carboxyspermidine carboxy-lyase (spermidine-forming) (EC 4.1.1.-, 4.1.1.96), encoded by PPE_01640.
- H(+) + carboxynorspermidine <=> CO(2) + bis(3-azaniumylpropyl)azanium in the intracellular. carboxynorspermidine carboxy-lyase (norspermidine-forming) (EC 4.1.1.-, 4.1.1.96), encoded by PPE_01640 or MetaCyc_GH6J_1634_MONOMER.
- 2 H(+) + carbamoyl phosphate(2-) + ADP <=> CO(2) + NH4(+) + ATP in the intracellular. ATP:carbamate phosphotransferase (EC 2.7.2.2), no gene assigned.
- 3 H(+) + carbamoyl phosphate(2-) + 2 ADP + phosphate <=> CO(2) + NH4(+) + H2O + 2 ATP in the intracellular. Carbon-dioxide:ammonia ligase (ADP-forming,carbamate-phosphorylating) (EC 6.3.4.16), encoded by MetaCyc_GH6J_944_MONOMER.
- H2O + L-argininium(1+) <=> NH4(+) + L-citrulline zwitterion in the intracellular. L-Arginine iminohydrolase (EC 3.5.3.15, 3.5.3.6), encoded by PPE_04584.
- ATP + N-acetyl-L-glutamate(2-) <=> N-acetyl-L-gamma-glutamyl phosphate(3-) + ADP in the intracellular. ATP:N-acetyl-L-glutamate 5-phosphotransferase (EC 2.7.2.8), encoded by PPE_04381 or MetaCyc_GH6J_4363_MONOMER.
- pyruvate + glyoxylate <=> D-4-hydroxy-2-oxoglutarate in the intracellular. D-4-Hydroxy-2-oxoglutarate glyoxylate-lyase (EC 4.1.1.3, 4.1.2.14, 4.1.3.16), encoded by PPE_04631.